Stanieria-Cyanosphaera (paromita98/RECONSTRUCTION-OF-GENOME-SCALE-METABOLIC-MODEL): methanogenesis from acetate
Organism: Stanieria cyanosphaera
4 reactions and 1 gene.

1. acetyl-CoA:phosphate acetyltransferase (rxn00173_c0), EC 2.3.1.8
   Phosphate + Acetyl-CoA <=> CoA + Acetylphosphate  (cytosol)

2. ATP:acetate phosphotransferase (rxn00225_c0), EC 2.7.2.1
   ATP + Acetate <=> ADP + Acetylphosphate  (cytosol)
   Genes: NC_019748_1_1037793_1036588

3. carbon monoxide dehydrogenase/acetyl-CoA synthase (CODH/ACS) (rxn15962_c0), EC 1.2.7.4
   H+ + Acetyl-CoA + H4MPT => CoA + CO + 5-Methyl-H4MPT  (cytosol)

4. carbon-monoxide,water:ferredoxin oxidoreductase (rxn07189_c0), EC 1.2.7.4
   H2O + CO + 2 Oxidizedferredoxin <=> 3 H+ + CO2 + 2 Reducedferredoxin  (cytosol)